KBase model GCF_001262035.1: One carbon pool by folate
Organism: Aggregatibacter aphrophilus
7 reactions and 4 genes.
The model file names no subsystems; reactions are grouped by the subsystem or pathway that their identifiers have in BiGG, VMH, KEGG or MetaCyc, so a group may be only a fragment of its pathway.

1. 5-methyltetrahydrofolate:NADP+ oxidoreductase, EC 1.5.1.20
   NADP + 5-Methyltetrahydrofolate <=> NADPH + H+ + 5-10-Methylenetetrahydrofolate  (cytosol)
   Genes: ADJ80_RS06050

2. 5,10-methylenetetrahydrofolate:NADP+ oxidoreductase, EC 1.5.1.5
   NADP + 5-10-Methylenetetrahydrofolate <=> NADPH + 5-10-Methenyltetrahydrofolate  (cytosol)
   Genes: ADJ80_RS01195

3. 5,10-Methenyltetrahydrofolate 5-hydrolase(decyclizing), EC 3.5.4.9
   H2O + 5-10-Methenyltetrahydrofolate <=> H+ + 10-Formyltetrahydrofolate  (cytosol)
   Genes: ADJ80_RS01195

4. 5-methyltetrahydrofolate:NAD+ oxidoreductase, EC 1.5.1.20
   NAD + 5-Methyltetrahydrofolate <=> NADH + H+ + 5-10-Methylenetetrahydrofolate  (cytosol)
   Genes: ADJ80_RS06050

5. 5-Formyltetrahydrofolate cyclo-ligase (ADP-forming), EC 6.3.3.2
   ATP + 5-Formyltetrahydrofolate => ADP + Phosphate + 5-10-Methenyltetrahydrofolate  (cytosol)
   Genes: ADJ80_RS04090

6. 5,6,7,8-Tetrahydrofolate:NADP+ oxidoreductase, EC 1.5.1.3
   NADP + Tetrahydrofolate <=> NADPH + H+ + Dihydrofolate  (cytosol)
   Genes: ADJ80_RS00290

7. Dihydrofolate:NADP+ oxidoreductase, EC 1.5.1.3
   NADP + Dihydrofolate <=> NADPH + H+ + Folate  (cytosol)
   Genes: ADJ80_RS00290

Genes: ADJ80_RS06050, ADJ80_RS01195, ADJ80_RS04090, ADJ80_RS00290